De Novo Triacylglycerol Biosynthesis TG(a-25:0/14:0/13:0) (SMP0146769, PW148438)

Organism: Mus musculus
Category: Metabolite Pathway / Metabolic
Propagated by homology from PW039728

Description:
A triglyceride (TG, triacylglycerol, TAG, or triacylglyceride) is an ester derived from glycerol and three fatty acids. Triglycerides are the main constituents of body fat in humans and other animals, as well as vegetable fat. They are also present in the blood to enable the bidirectional transference of adipose fat and blood glucose from the liver, and are a major component of human skin oils. (Wikipedia) De novo biosynthesis of triglycerides is also known as the phosphatidic acid pathway, and it is mainly associated with the liver and adipose tissue. All membrane-localized enzymes are coloured dark green in the image. First, dihydroxyacetone phosphate (or glycerone phosphate) from glycolysis is used by the cytosolic enzyme glycerol-3-phosphate dehydrogenase [NAD(+)] to synthesize sn-glycerol 3-phosphate. Second, the mitochondrial outer membrane enzyme glycerol-3-phosphate acyltransferase esterifies an acyl-group to the sn-1 position of sn-glycerol 3-phosphate to form 1-acyl-sn-glycerol 3-phosphate (lysophosphatidic acid or LPA). The next three steps are localized to the endoplasmic reticulum membrane. The enzyme 1-acyl-sn-glycerol-3-phosphate acyltransferase converts LPA into phosphatidic acid (1,2-diacyl-sn-glycerol 3-phosphate) by esterifying an acyl-group to the sn-2 position of the glycerol backbone. Next, magnesium-dependent phosphatidate phosphatase catalyzes the conversion of phosphatidic acid into diacylglycerol. Last, the enzyme diacylglycerol O-acyltransferase synthesizes triacylglycerol from diacylglycerol and a fatty acyl-CoA.

Proteins:
Glycerol-3-phosphate dehydrogenase [NAD(+)], cytoplasmic (Gpd1, P13707); Glycerol-3-phosphate dehydrogenase [NAD(+)], cytoplasmic (Gpd1, Q5DTS5); Glycerol-3-phosphate acyltransferase; 1-acyl-sn-glycerol-3-phosphate acyltransferase

Genes in the diagram:
Gpam, Agpat1, Lpin1, Dgat1

Metabolites:
Anteisopentacosanoyl-CoA; Coenzyme A; DG(a-25:0/14:0/0:0); Dihydroxyacetone phosphate; Glycerol 3-phosphate; Hydrogen Ion; LysoPA(a-25:0/0:0); NAD; NADH; PA(a-25:0/14:0); Phosphate; Tetradecanoyl-CoA ; TG(a-25:0/14:0/13:0); Tridecanoyl-CoA; Water

Reactions among these elements:
1. Dihydroxyacetone phosphate + NADH => Glycerol 3-phosphate + NAD; enzyme: Glycerol-3-phosphate dehydrogenase [NAD(+)], cytoplasmic (Gpd1)
2. Anteisopentacosanoyl-CoA + Glycerol 3-phosphate => Coenzyme A + LysoPA(a-25:0/0:0); enzyme: Glycerol-3-phosphate acyltransferase (Gpam)
3. LysoPA(a-25:0/0:0) + Tetradecanoyl-CoA  => Coenzyme A + PA(a-25:0/14:0); enzyme: 1-Acyl-sn-glycerol-3-phosphate acyltransferase (Agpat2)
4. PA(a-25:0/14:0) + Water => DG(a-25:0/14:0/0:0) + Phosphate; enzyme: Phosphatidate phosphatase (Lpin1)
5. DG(a-25:0/14:0/0:0) + Tridecanoyl-CoA => TG(a-25:0/14:0/13:0) + Coenzyme A; enzyme: Diacylglycerol O-acyltransferase

References:
PMID 3027100, PMID 3755721, PMID 3015943, PMID 1721057, PMID 16682971, PMID 16141072, PMID 9299423, PMID 14656967, PMID 15367102, PMID 11792863, PMID 11138012, PMID 9789033